One subsystem of Path2Models BMID000000141025, a genome-scale metabolic model of Buchnera aphidicola subsp. Cinara cedri (strain Cc): 1 reaction and 2 genes.
The model assigns no subsystems; reactions are grouped by the KEGG pathway of their KEGG reaction, so a group may be only a fragment of its pathway. Arrows are two-way because the pipeline did not curate directions.

reaction | equation | compartment | EC | gene rule | PMID
D-Ribulose-5-phosphate 3-epimerase | D-xylulose 5-phosphate(2-) ⇌ D-ribulose 5-phosphate(2-) | intracellular | 5.1.3.1 | BCc_351 or MetaCyc_BU537_MONOMER | -

Subsystem: Pentose and glucuronate interconversions